One subsystem of Bacteroides sp. 1_1_14 (cgj-tang/MAMBO_MCMC_run), a genome-scale metabolic model of Bacteroides sp.: 10 reactions and 11 genes.
The model file names no subsystems; reactions are grouped by the subsystem or pathway that their identifiers have in BiGG, VMH, KEGG or MetaCyc, so a group may be only a fragment of its pathway.

1. L-2-amino-3-oxobutanoate decarboxylation (spontaneous), EC 1.1.1.381
   L-2-amino-3-oxobutanoic acid + H+ → ammonioacetone + CO2  (cytosol)

2. diaminopimelate epimerase, EC 5.1.1.7
   LL-2,6-Diaminoheptanedioate ⇌ meso-2,6-Diaminoheptanedioate  (cytosol)
   Genes: 469585.3.peg.4195

3. diaminopimelate decarboxylase, EC 4.1.1.20
   meso-2,6-Diaminoheptanedioate + H+ → CO2 + L-lysinium(1+)  (cytosol)
   Genes: 469585.3.peg.3116

4. Lysine 2,3-aminomutase (EC 5.4.3.2)
   L-lysinium(1+) ⇌ (3S)-3,6-Diaminohexanoate  (cytosol)
   Genes: 0000000.0.peg.334

5. homoserine dehydrogenase (NADPH), EC 1.1.1.3
   L-homoserine + NADP+ ⇌ L-Aspartate 4-semialdehyde + H+ + NADPH  (cytosol)
   Genes: 469585.3.peg.4900

6. aspartate-semialdehyde dehydrogenase, EC 1.2.1.11
   L-Aspartate 4-semialdehyde + NADP+ + phosphate ⇌ 4-Phospho-L-aspartate + H+ + NADPH  (cytosol)
   Genes: 469585.3.peg.3570

7. dihydrodipicolinate synthase, EC 4.3.3.7
   L-Aspartate 4-semialdehyde + pyruvate → 2,3-Dihydrodipicolinate + 2 H2O + H+  (cytosol)
   Genes: 469585.3.peg.2117 or 469585.3.peg.2726

8. dihydrodipicolinate reductase (NADPH), EC 1.3.1.26
   2,3-Dihydrodipicolinate + H+ + NADPH → NADP+ + 2,3,4,5-Tetrahydrodipicolinate  (cytosol)
   Genes: 469585.3.peg.3937

9. homoserine kinase, EC 2.7.1.39
   ATP + L-homoserine → ADP + H+ + O-phosphonato-L-homoserine(2-)  (cytosol)
   Genes: 469585.3.peg.2272 or 469585.3.peg.4901

10. threonine synthase, EC 4.2.3.1
   H2O + O-phosphonato-L-homoserine(2-) → phosphate + L-threonine  (cytosol)
   Genes: 469585.3.peg.4902

Genes: 469585.3.peg.3570, 469585.3.peg.3116, 469585.3.peg.4195, 469585.3.peg.3937, 469585.3.peg.2117, 469585.3.peg.2726, 469585.3.peg.4900, 469585.3.peg.2272, 469585.3.peg.4901, 0000000.0.peg.334, 469585.3.peg.4902

Subsystem: Threonine and Lysine Metabolism